Generic genome-scale metabolic model of Homo sapiens (QuantitativeBiology/ai-hackathon-humangem): Glycosphingolipid biosynthesis-lacto and neolacto series
Organism: Homo sapiens
51 reactions and 27 genes.

1. UDP-GlcNAc:betaGal beta-1,3-N-acetylglucosaminyltransferase (LacCer pool) (MAR00859), EC 2.4.1.206
   LacCer pool + UDP-N-acetylglucosamine -> H+ + lc3Cer + UDP  (cytosol)
   Genes: B3GNT5
   KEGG R05971

2. N-acetyl-beta-D-glucosaminide beta-(1,3)-galactosyltransferase (lc3Cer) (MAR00860), EC 2.4.1.86
   lc3Cer + UDP-galactose -> H+ + lc4Cer + UDP  (cytosol)
   Genes: B3GALT2 or B3GALT1 or B3GALT5
   KEGG R06006; MetaNetX MNXR190178

3. N-acetyllactosaminide alpha-2,3-sialyltransferase (CMP-N-acetylneuraminate) (MAR00861), EC 2.4.3.6
   CMP-N-acetylneuraminate + lc4Cer -> 3-isoLM1 + CMP  (cytosol)
   Genes: ST3GAL4 or ST3GAL3
   KEGG R06153

4. 3-galactosyl-N-acetylglucosaminide 4-alpha-L-fucosyltransferase (3-isoLM1) (MAR00862), EC 2.4.1.65
   3-isoLM1 + GDP-L-fucose -> fuc-3-isoLM1 + GDP + H+  (cytosol)
   Genes: FUT5 or FUT6 or FUT3
   KEGG R06165; MetaNetX MNXR110044

5. 3-galactosyl-N-acetylglucosaminide 4-alpha-L-fucosyltransferase (GDP-L-fucose) (MAR00863), EC 2.4.1.65
   GDP-L-fucose + lc4Cer -> fuc-Lc4Cer + GDP + H+  (cytosol)
   Genes: FUT5 or FUT6 or FUT3
   KEGG R06155

6. type 1 galactoside alpha-(1,2)-fucosyltransferase (GDP-L-fucose) (MAR00864), EC 2.4.1.69
   GDP-L-fucose + lc4Cer -> GDP + H+ + IV2Fuc-Lc4Cer  (cytosol)
   Genes: FUT1 or FUT2
   KEGG R06156

7. IV2Fuc-Lc4Cer to G00042 conversion (MAR00867), EC 2.4.1.40
   IV2Fuc-Lc4Cer + UDP-N-acetyl-D-galactosamine -> H+ + type I A glycolipid + UDP  (cytosol)
   Genes: ABO
   KEGG R06167; MetaNetX MNXR110046

8. 3-galactosyl-N-acetylglucosaminide 4-alpha-L-fucosyltransferase (GDP-L-fucose) (MAR00870), EC 2.4.1.65
   GDP-L-fucose + type I A glycolipid -> fucacgalfucgalacglcgalgluside heparan sulfate + GDP + H+  (cytosol)
   Genes: FUT5 or FUT6 or FUT3
   KEGG R06162; MetaNetX MNXR110041

9. fucosylgalactoside 3-alpha-galactosyltransferase (IV2Fuc-Lc4Cer) (MAR00868), EC 2.4.1.37
   IV2Fuc-Lc4Cer + UDP-galactose -> H+ + type I B glycolipid + UDP  (cytosol)
   Genes: ABO
   KEGG R06168

10. 3-galactosyl-N-acetylglucosaminide 4-alpha-L-fucosyltransferase (G00040) (MAR00873), EC 2.4.1.65
   G00040 + GDP + H+ <-> GDP-L-fucose + type I B glycolipid  (cytosol)
   Genes: FUT5 or FUT3
   KEGG R06164; MetaNetX MNXR110043

11. Galactoside alpha-1,2-L-fucosyltransferase (MAR00866), EC 2.4.1.69
   G00038 + GDP-L-fucose -> GDP + H+ + type I B glycolipid  (cytosol)
   Genes: FUT1 or FUT2
   KEGG R06170; MetaNetX MNXR110048

12. 3-galactosyl-N-acetylglucosaminide 4-alpha-L-fucosyltransferase (GDP-L-fucose) (MAR00871), EC 2.4.1.65
   GDP-L-fucose + IV2Fuc-Lc4Cer -> GDP + H+ + IV2Fuc,III4Fuc-Lc4Cer  (cytosol)
   Genes: FUT5 or FUT6 or FUT3
   KEGG R06163; MetaNetX MNXR110042

13. 4-galactosyl-N-acetylglucosaminide 3-alpha-L-fucosyltransferase (GDP-L-fucose) (MAR00878), EC 2.4.1.152, 2.4.1.-
   GDP-L-fucose + sialyl-3-paragloboside -> GDP + H+ + IV3NeuAc,III3Fuc-nLc4Cer  (cytosol)
   Genes: FUT9 or FUT7 or FUT4
   KEGG R06075

14. type 1 galactoside alpha-(1,2)-fucosyltransferase (GDP-L-fucose) (MAR00880), EC 2.4.1.69
   GDP-L-fucose + nLc5Cer(G00051) -> GDP + H+ + type II B antigen  (cytosol)
   Genes: FUT1 or FUT2
   KEGG R06027; MetaNetX MNXR109991

15. 4-galactosyl-N-acetylglucosaminide 3-alpha-L-fucosyltransferase (GDP-L-fucose) (MAR00882), EC 2.4.1.152, 2.4.1.-
   GDP-L-fucose + IV2Fuc-nLc4Cer -> GDP + H+ + III3,IV2Fuc-nLc4Cer  (cytosol)
   Genes: FUT9 or FUT7 or FUT4
   KEGG R06095

16. type 1 galactoside alpha-(1,2)-fucosyltransferase (GDP-L-fucose) (MAR00883), EC 2.4.1.69
   GDP-L-fucose + paragloboside -> GDP + H+ + IV2Fuc-nLc4Cer  (cytosol)
   Genes: FUT1 or FUT2
   KEGG R06024

17. fucosylgalactoside 3-alpha-galactosyltransferase (IV2Fuc-nLc4Cer) (MAR00881), EC 2.4.1.37
   IV2Fuc-nLc4Cer + UDP-galactose -> H+ + type II B antigen + UDP  (cytosol)
   Genes: ABO
   KEGG R06029; MetaNetX MNXR109993

18. IV2Fuc-nLc4Cer to type II A antigen conversion (MAR00884), EC 2.4.1.40
   IV2Fuc-nLc4Cer + UDP-N-acetyl-D-galactosamine -> H+ + type II A antigen + UDP  (cytosol)
   Genes: ABO
   KEGG R06187; MetaNetX MNXR110055

19. type II A antigen to G00057 conversion (MAR00885), EC 2.4.1.-
   type II A antigen + UDP-galactose -> G00057 + H+ + UDP  (cytosol)
   KEGG R06198; MetaNetX MNXR110063

20. type 1 galactoside alpha-(1,2)-fucosyltransferase (G00057) (MAR00886), EC 2.4.1.69
   G00057 + GDP-L-fucose -> GDP + H+ + type III H glycolipid  (cytosol)
   Genes: FUT1 or FUT2
   KEGG R06031; MetaNetX MNXR109995

21. G00058 to G00059 conversion (MAR00887), EC 2.4.1.40
   type III H glycolipid + UDP-N-acetyl-D-galactosamine -> H+ + type III A glycolipid + UDP  (cytosol)
   Genes: ABO
   KEGG R06197

22. 4-galactosyl-N-acetylglucosaminide 3-alpha-L-fucosyltransferase (GDP-L-fucose) (MAR00888), EC 2.4.1.152, 2.4.1.65, 2.4.1.-
   GDP-L-fucose + paragloboside -> GDP + H+ + III3Fuc-nLc4Cer  (cytosol)
   Genes: FUT5 or FUT6 or FUT3 or FUT9 or FUT4
   KEGG R06025

23. 4-galactosyl-N-acetylglucosaminide 3-alpha-L-fucosyltransferase (GDP-L-fucose) (MAR00893), EC 2.4.1.152, 2.4.1.65, 2.4.1.-
   GDP-L-fucose + nLc8Cer -> G00084 + GDP + H+  (cytosol)
   Genes: FUT5 or FUT6 or FUT3 or FUT9 or FUT4
   KEGG R06039; MetaNetX MNXR110000

24. 4-galactosyl-N-acetylglucosaminide 3-alpha-L-fucosyltransferase (G00084) (MAR00894), EC 2.4.1.152, 2.4.1.65, 2.4.1.-
   G00084 + GDP-L-fucose -> G00085 + GDP + H+  (cytosol)
   Genes: FUT5 or FUT6 or FUT3 or FUT9 or FUT4
   KEGG R06222; MetaNetX MNXR110077

25. 4-galactosyl-N-acetylglucosaminide 3-alpha-L-fucosyltransferase (G00085) (MAR00895), EC 2.4.1.152, 2.4.1.65, 2.4.1.-
   G00085 + GDP-L-fucose -> G00086 + GDP + H+  (cytosol)
   Genes: FUT5 or FUT6 or FUT3 or FUT9 or FUT4
   KEGG R06224; MetaNetX MNXR110078

26. 4-galactosyl-N-acetylglucosaminide 3-alpha-L-fucosyltransferase (GDP-L-fucose) (MAR00896), EC 2.4.1.152, 2.4.1.65, 2.4.1.-
   GDP-L-fucose + nLc6Cer -> GDP + H+ + V3Fuc-nLc6Cer  (cytosol)
   Genes: FUT5 or FUT6 or FUT3 or FUT9 or FUT4
   KEGG R06038; MetaNetX MNXR109999

27. 4-galactosyl-N-acetylglucosaminide 3-alpha-L-fucosyltransferase (GDP-L-fucose) (MAR00897), EC 2.4.1.152, 2.4.1.65, 2.4.1.-
   GDP-L-fucose + V3Fuc-nLc6Cer -> GDP + H+ + V3Fuc,III3Fuc-nLc6Cer  (cytosol)
   Genes: FUT5 or FUT6 or FUT3 or FUT9 or FUT4
   KEGG R06221; MetaNetX MNXR153642

28. type 1 galactoside alpha-(1,2)-fucosyltransferase (GDP-L-fucose) (MAR00898), EC 2.4.1.69
   GDP-L-fucose + nLc6Cer -> GDP + H+ + VI2Fuc-nLc6  (cytosol)
   Genes: FUT1 or FUT2
   KEGG R06035; MetaNetX MNXR109997

29. 4-galactosyl-N-acetylglucosaminide 3-alpha-L-fucosyltransferase (GDP-L-fucose) (MAR00899), EC 2.4.1.152, 2.4.1.65, 2.4.1.-
   GDP-L-fucose + VI2Fuc-nLc6 -> G00081 + GDP + H+  (cytosol)
   Genes: FUT5 or FUT6 or FUT3 or FUT9 or FUT4
   KEGG R06076; MetaNetX MNXR110017

30. 4-galactosyl-N-acetylglucosaminide 3-alpha-L-fucosyltransferase (G00081) (MAR00900), EC 2.4.1.152, 2.4.1.65, 2.4.1.-
   G00081 + GDP-L-fucose -> G00082 + GDP + H+  (cytosol)
   Genes: FUT5 or FUT6 or FUT3 or FUT9 or FUT4
   KEGG R06227; MetaNetX MNXR110080

31. fucosylgalactoside 3-alpha-galactosyltransferase (UDP-galactose) (MAR00901), EC 2.4.1.37
   UDP-galactose + VI2Fuc-nLc6 -> G00083 + H+ + UDP  (cytosol)
   Genes: ABO
   KEGG R06190; MetaNetX MNXR110057

32. UDP-N-acetyl-D-galactosamine to G00072 conversion (MAR00902), EC 2.4.1.40
   UDP-N-acetyl-D-galactosamine + VI2Fuc-nLc6 -> G00072 + H+ + UDP  (cytosol)
   Genes: ABO
   KEGG R06193; MetaNetX MNXR110060

33. G00072 to G00073 conversion (MAR00903), EC 2.4.1.-
   G00072 + UDP-galactose -> G00073 + H+ + UDP  (cytosol)
   KEGG R06192; MetaNetX MNXR110059

34. type 1 galactoside alpha-(1,2)-fucosyltransferase (G00073) (MAR00904), EC 2.4.1.69
   G00073 + GDP-L-fucose -> G00074 + GDP + H+  (cytosol)
   Genes: FUT1 or FUT2
   KEGG R06041; MetaNetX MNXR110001

35. G00074 to type IIIAb conversion (MAR00905), EC 2.4.1.40
   G00074 + UDP-N-acetyl-D-galactosamine -> H+ + type IIIAb + UDP  (cytosol)
   Genes: ABO
   KEGG R06191; MetaNetX MNXR110058

36. type 1 galactoside alpha-(1,2)-fucosyltransferase (GDP-L-fucose) (MAR00908), EC 2.4.1.69
   GDP-L-fucose + iso-nLc8Cer -> GDP + H+ + monofucosyllactoisooctaosylceramide  (cytosol)
   Genes: FUT1 or FUT2
   KEGG R06085

37. type 1 galactoside alpha-(1,2)-fucosyltransferase (GDP-L-fucose) (MAR00909), EC 2.4.1.69
   GDP-L-fucose + monofucosyllactoisooctaosylceramide -> G00079 + GDP + H+  (cytosol)
   Genes: FUT1 or FUT2
   KEGG R06086

38. 4-galactosyl-N-acetylglucosaminide 3-alpha-L-fucosyltransferase (GDP-L-fucose) (MAR00911), EC 2.4.1.152, 2.4.1.65, 2.4.1.-
   GDP-L-fucose + nLc6Cer -> GDP + H+ + III3Fuc-nLc6Cer  (cytosol)
   Genes: FUT5 or FUT6 or FUT3 or FUT9 or FUT4
   KEGG R06230; MetaNetX MNXR110081

39. N-acetyllactosaminide 3-alpha-galactosyltransferase (lc4Cer) (MAR00865), EC 2.4.1.87
   lc4Cer + UDP-galactose -> G00038 + H+ + UDP  (cytosol)
   Genes: GBGT1
   KEGG R06169; MetaNetX MNXR110047

40. beta-1,4-galactosyltransferase (lc3Cer) (MAR00875), EC 2.4.1.-
   lc3Cer + UDP-galactose -> H+ + paragloboside + UDP  (cytosol)
   Genes: B4GALT1 or B4GALT2 or B4GALT4 or B4GALT3
   Rhea 31499; KEGG R05977

41. ST3 beta-galactoside alpha-2,3-sialyltransferase (CMP-N-acetylneuraminate) (MAR00876), EC 2.4.3.6
   CMP-N-acetylneuraminate + paragloboside -> CMP + H+ + sialyl-3-paragloboside  (cytosol)
   Genes: ST3GAL6
   Rhea 18913; KEGG R06026

42. ST8 alpha-N-acetyl-neuraminide alpha-2,8-sialyltransferase (CMP-N-acetylneuraminate) (MAR00877), EC 2.4.3.8
   CMP-N-acetylneuraminate + sialyl-3-paragloboside -> 3,8-LD1 + CMP + H+  (cytosol)
   Genes: ST8SIA1
   KEGG R06032

43. N-acetyllactosaminide 3-alpha-galactosyltransferase (paragloboside) (MAR00879), EC 2.4.1.87
   paragloboside + UDP-galactose -> H+ + nLc5Cer(G00051) + UDP  (cytosol)
   Genes: GBGT1
   KEGG R05978; MetaNetX MNXR109969

44. N-acetyllactosaminide beta-1,3-N-acetylglucosaminyltransferase (paragloboside) (MAR00889), EC 2.4.1.149, 2.4.1.-
   paragloboside + UDP-N-acetylglucosamine -> H+ + nLc5Cer + UDP  (cytosol)
   Genes: B3GNT2 or B3GNT4 or B3GNT3
   KEGG R05975

45. beta-1,4-galactosyltransferase (nLc5Cer) (MAR00890), EC 2.4.1.-
   nLc5Cer + UDP-galactose -> H+ + nLc6Cer + UDP  (cytosol)
   Genes: B4GALT1 or B4GALT2 or B4GALT4 or B4GALT3
   KEGG R06033; MetaNetX MNXR109996

46. N-acetyllactosaminide beta-1,3-N-acetylglucosaminyltransferase (nLc6Cer) (MAR00891), EC 2.4.1.149, 2.4.1.-
   nLc6Cer + UDP-N-acetylglucosamine -> H+ + nLc7Cer + UDP  (cytosol)
   Genes: B3GNT2 or B4GAT1 or B3GNT4 or B3GNT3
   KEGG R05974; MetaNetX MNXR109967

47. UDP-GlcNAc:betaGal beta-1,3-N-acetylglucosaminyltransferase (nLc7Cer) (MAR00892), EC 2.4.1.-
   nLc7Cer + UDP-galactose -> H+ + nLc8Cer + UDP  (cytosol)
   Genes: B3GNT3
   KEGG R06097

48. glucosaminyl (N-acetyl) transferase 2 (I blood group) (nLc6Cer) (MAR00906), EC 2.4.1.150
   nLc6Cer + UDP-N-acetylglucosamine -> G00077 + H+ + UDP  (cytosol)
   Genes: GCNT2
   KEGG R06189; MetaNetX MNXR110056

49. G00077 to iso-nLc8Cer conversion (MAR00907), EC 2.4.1.-
   G00077 + UDP-galactose -> H+ + iso-nLc8Cer + UDP  (cytosol)
   KEGG R06021; MetaNetX MNXR109988

50. ST3 beta-galactoside alpha-2,3-sialyltransferase (CMP-N-acetylneuraminate) (MAR00910), EC 2.4.3.6
   CMP-N-acetylneuraminate + nLc6Cer -> CMP + H+ + VI3NeuAc-nLc6Cer  (cytosol)
   Genes: ST3GAL6
   KEGG R06037; MetaNetX MNXR109998

51. UDP-alpha-D-galactose:sphingosine 1-beta-galactosyltransferase (MAR00912), EC 2.4.1.23
   sphingosine + UDP-galactose <-> H+ + psychosine + UDP  (cytosol)
   Rhea 19485; KEGG R01928; MetaNetX MNXR197830